iPfu, Genome-scale metabolic model of Pyrococcus furiosus Strain DSM 3638 (zhanglab/GEM-iPfu): "Glycan degradation, Chitin degradation I (archaea)"
Organism: an organism or community that the file does not name
5 reactions and 3 genes.

1. Chitinase (ChiA), EC 3.2.1.14
   3 H2O + Chitin(n=4) -> 4 N-Acetyl-D-glucosamine (GlcNAc)  (cytosol)
   Genes: PF1233
   Evidence: PMID 15136574

2. N-Acetyl-D-glucosamine amidohydrolase, EC 3.5.1.33
   H2O + N-Acetyl-D-glucosamine (GlcNAc) <-> Acetate + D-Glucosamine  (cytosol)
   Genes: PF0354
   Evidence: PMID 15136574

3. N,N-diacetylchitobiose acetylhydrolase, EC 3.5.1.105
   H2O + Chitobiose <-> Acetate + N-Acetyl-beta-D-glucosaminyl-(1->4)-D-glucosamine  (cytosol)
   Genes: PF0354
   Evidence: PMID 15136574

4. ADP-dependent glucosamine kinase (GLK), EC 2.7.1.147
   ADP + D-Glucosamine -> AMP + D-Glucosamine 6-phosphate  (cytosol)
   Genes: PF0312
   Evidence: PMID 12921536, 11856730, 15136574

5. Glycanohydrolase (ChiA), EC 3.2.1.14
   H2O + Chitin(n=4) -> 2 Chitobiose  (cytosol)
   Genes: PF1233
   Evidence: PMID 15136574

Genes: PF0354, PF1233, PF0312